2702.334 (emmamglass/bacterialvaginosis_interactions): Porphyrin and chlorophyll metabolism
Organism: Gardnerella vaginalis
8 reactions and 8 genes.
The model file names no subsystems; reactions are grouped by the subsystem or pathway that their identifiers have in BiGG, VMH, KEGG or MetaCyc, so a group may be only a fragment of its pathway.
Gene identifiers with a prefix, such as kal:KALB_1452, appear to be sequence matches in KEGG and can belong to other species.

- Co2+ + Sirohydrochlorin <=> Cobalt-precorrin 2 + 2 H+ in the cytosol. Anaerobic Cobalt Chelatase (EC 4.99.1.3), encoded by kal:KALB_1452.
- 2 S-Adenosyl-L-methionine + CoproporphyrinogenIII <=> 2 L-Methionine + ProtoporphyrinogenIX + 2 5'-Deoxyadenosine + 2 CO2 in the cytosol. Coproporphyrinogen-Iii:S-Adenosyl-L-Methionine Oxidoreductase(Decarboxylating) (EC 1.3.98.3, 1.3.99.22), encoded by dfo:Dform_00671.
- 3 O2 + ProtoporphyrinogenIX <=> 3 H2O2 + Protoporphyrin in the cytosol. Protoporphyrinogen Oxidase (EC 1.3.3.4), no gene assigned.
- Mg + Protoporphyrin + H2O + ATP <=> Mg-protoporphyrin IX + ADP + Phosphate + 3 H+ in the cytosol. Magnesium-protoporphyrin IX chelatase (EC 6.6.1.1), encoded by ssan:NX02_18490 or mka:MK0192.
- Adenosyl cobyrinate diamide + 4 H2O + 4 ATP + 4 L-Glutamine <=> Adenosylcobyric acid + 4 ADP + 4 Phosphate + 4 L-Glutamate + 4 H+ in the cytosol. adenosylcobyric acid synthase (glutamine-hydrolysing) (EC 6.3.5.10), encoded by dho:Dia5BBH33_09520.
- Cobalt-precorrin 5B + S-Adenosyl-L-methionine <=> Cobalt-precorrin 6 + S-Adenosyl-homocysteine + H+ in the cytosol. S-Adenosyl-L-Methionine:Cobalt-Precorrin-5B (C1)-Methyltransferase (EC 2.1.1.195), encoded by pth:PTH_0951 or fpra:CG447_11805.
- L-Glutamate1-semialdehyde <=> 5-Aminolevulinate in the cytosol. (S)-4-Amino-5-oxopentanoate 4,5-aminomutase (EC 5.4.3.8), encoded by ckp:ckrop_1905.
- 4 Fe2+ + O2 + 4 H+ <=> 4 fe3 + 2 H2O in the cytosol. Fe(II):oxygen oxidoreductase (EC 1.16.3.1), no gene assigned.

Genes: kal:KALB_1452, dfo:Dform_00671, dho:Dia5BBH33_09520, pth:PTH_0951, fpra:CG447_11805, ckp:ckrop_1905, ssan:NX02_18490, mka:MK0192